One subsystem of Path2Models BMID000000140705, a genome-scale metabolic model of Meiothermus ruber (strain ATCC 35948 / DSM 1279 / VKM B-1258 / 21): 10 reactions and 7 genes.
The model assigns no subsystems; reactions are grouped by the KEGG pathway of their KEGG reaction, so a group may be only a fragment of its pathway. Arrows are two-way because the pipeline did not curate directions.

1. Biotinyl-5'-AMP:apo-[carboxylase] ligase (AMP-forming), EC 6.3.4.10, 6.3.4.11, 6.3.4.15, 6.3.4.9
   H(+) + AMP + Holo-[carboxylase] <-> biotinyl-5'-AMP + Apo-[carboxylase]  (intracellular)
   Genes: Mrub_2446

2. biotin:CoA ligase (AMP-forming), EC 6.2.1.11, 6.3.4.10, 6.3.4.11, 6.3.4.15, 6.3.4.9
   H(+) + ATP + biotin <-> diphosphate(3-) + biotinyl-5'-AMP  (intracellular)
   Genes: Mrub_2446

3. 3-hydroxyglutaryl-[acp]-methyl-ester:NADP+ oxidoreductase, EC 1.1.1.100
   H(+) + NADPH + 3-Ketoglutaryl-[acp] methyl ester <-> NADP(+) + 3-Hydroxyglutaryl-[acp] methyl ester  (intracellular)
   Genes: Mrub_0664 or Mrub_0679 or Mrub_2546

4. 3-hydroxyglutaryl-[acp]-methyl-ester hydro-lyase, EC 4.2.1.59
   H2O + Enoylglutaryl-[acp] methyl ester <-> 3-Hydroxyglutaryl-[acp] methyl ester  (intracellular)
   Genes: Mrub_2765

5. glutaryl-[acp]-methyl-ester:NADP+ oxidoreductase, EC 1.3.1.10
   H(+) + NADPH + Enoylglutaryl-[acp] methyl ester <-> NADP(+) + Glutaryl-[acp] methyl ester  (intracellular)
   Genes: Mrub_0266

6. glutaryl-[acp]-methyl-ester:malonyl-[acyl-carrier protein] C-acyltransferase (decarboxylating), EC 2.3.1.179, 2.3.1.41
   CO(2) + holo-[acyl-carrier protein] + 3-Ketopimeloyl-[acp] methyl ester <-> carboxyacetyl-[acyl-carrier protein] + Glutaryl-[acp] methyl ester  (intracellular)
   Genes: Mrub_0675

7. malonyl-[acyl-carrier protein]-methyl-ester:malonyl-[acyl-carrier protein] C-acyltransferase, EC 2.3.1.179, 2.3.1.41
   CO(2) + holo-[acyl-carrier protein] + 3-Ketoglutaryl-[acp] methyl ester <-> carboxyacetyl-[acyl-carrier protein] + Malonyl-[acp] methyl ester  (intracellular)
   Genes: Mrub_0675

8. 3-hydroxypimeloyl-[acp]-methyl-ester:NADP+ oxidoreductase, EC 1.1.1.100
   H(+) + NADPH + 3-Ketopimeloyl-[acp] methyl ester <-> NADP(+) + 3-Hydroxypimeloyl-[acp] methyl ester  (intracellular)
   Genes: Mrub_0664 or Mrub_0679 or Mrub_2546

9. 3-hydroxypimeloyl-[acp]-methyl-ester hydro-lyase, EC 4.2.1.59
   H2O + Enoylpimeloyl-[acp] methyl ester <-> 3-Hydroxypimeloyl-[acp] methyl ester  (intracellular)
   Genes: Mrub_2765

10. pimelyl-[acyl-carrier protein]-methyl-ester:NADP+ oxidoreductase, EC 1.3.1.10
   H(+) + NADPH + Enoylpimeloyl-[acp] methyl ester <-> Pimelyl-[acyl-carrier protein] methyl ester + NADP(+)  (intracellular)
   Genes: Mrub_0266

Genes: Mrub_2446, Mrub_0664, Mrub_0679, Mrub_2546, Mrub_2765, Mrub_0266, Mrub_0675

Subsystem: Biotin metabolism